A KEGG organism pathway
Organism: Citrobacter rodentium (Prokaryotes > Bacteria > Enterobacteria > Citrobacter) (part 2 of 9)
The steps and any description are KEGG's general ones. This genome's genes are matched to them by orthology.

[Reaction sequence 6]
5) From the product of step 3: D-Ribulose 5-phosphate <=> D-Ribose 5-phosphate. D-Ribose 5-phosphate <=> D-Ribulose 5-phosphate (R01056, EC 5.3.1.6). Catalysed by ribose 5-phosphate isomerase A: rpiA (ROD_49161); ribose 5-phosphate isomerase B: rpiB (ROD_03781), rpiB (ROD_34751), rpiB (ROD_50581).
6) D-Ribose 5-phosphate + D-Xylulose 5-phosphate <=> Sedoheptulose 7-phosphate + D-Glyceraldehyde 3-phosphate. Sedoheptulose 7-phosphate + D-Glyceraldehyde 3-phosphate <=> D-Ribose 5-phosphate + D-Xylulose 5-phosphate (R01641, EC 2.2.1.1). Catalysed by transketolase: ROD_05901, ROD_05911, ROD_08001, ROD_08011, ROD_09651, ROD_09661, tktB (ROD_24131), ROD_27011, ROD_27021, tktA (ROD_50511), tktA (ROD_50601).
7) Sedoheptulose 7-phosphate + D-Glyceraldehyde 3-phosphate <=> D-Erythrose 4-phosphate + D-Fructose 6-phosphate (R08575, EC 2.2.1.2). Catalysed by transaldolase: talB (ROD_00061), talA (ROD_24121), talA (ROD_50591).
8) D-Erythrose 4-phosphate + D-Xylulose 5-phosphate <=> D-Fructose 6-phosphate + D-Glyceraldehyde 3-phosphate. D-Fructose 6-phosphate + D-Glyceraldehyde 3-phosphate <=> D-Erythrose 4-phosphate + D-Xylulose 5-phosphate (R01067, EC 2.2.1.1). Catalysed by transketolase: ROD_05901, ROD_05911, ROD_08001, ROD_08011, ROD_09651, ROD_09661, tktB, ROD_27011, ROD_27021, tktA.
9) D-Fructose 6-phosphate <=> alpha-D-Glucose 6-phosphate. alpha-D-Glucose 6-phosphate <=> D-Fructose 6-phosphate (R13199, EC 5.3.1.9). Catalysed by glucose-6-phosphate isomerase: pgi (ROD_37251); glucose-6-phosphate isomerase, archaeal: ROD_00271.
10) alpha-D-Glucose 6-phosphate <=> beta-D-Glucose 6-phosphate (R02739, EC 5.1.3.15, 5.3.1.9). Catalysed by glucose-6-phosphate 1-epimerase: ROD_12721; glucose-6-phosphate isomerase: pgi; glucose-6-phosphate isomerase, archaeal: ROD_00271.

[Reaction sequence 7]
1) Pyruvate <=> (S)-2-Acetolactate. (S)-2-Acetolactate + CO2 <=> 2 Pyruvate (R00226, EC 2.2.1.6). Catalysed by acetolactate synthase I/II/III large subunit: ilvI (ROD_00841), ilvG (ROD_39801), ilvB (ROD_40601); acetolactate synthase I/III small subunit: ilvH (ROD_00851), ilvN (ROD_40611); acetolactate synthase II small subunit: ilvM (ROD_39791).
2) (S)-2-Acetolactate <=> 3-Hydroxy-3-methyl-2-oxobutanoic acid (R05071, EC 1.1.1.86). Catalysed by ketol-acid reductoisomerase: ilvC (ROD_39741).
3) 3-Hydroxy-3-methyl-2-oxobutanoic acid => (R)-2,3-Dihydroxy-3-methylbutanoate. (R)-2,3-Dihydroxy-3-methylbutanoate + NADP+ <=> 3-Hydroxy-3-methyl-2-oxobutanoic acid + NADPH + H+ (R04440, EC 1.1.1.86). Catalysed by ketol-acid reductoisomerase: ilvC.
- Alternative to steps 2-3: (S)-2-Acetolactate => (R)-2,3-Dihydroxy-3-methylbutanoate. (R)-2,3-Dihydroxy-3-methylbutanoate + NADP+ <=> (S)-2-Acetolactate + NADPH + H+ (R04439, EC 1.1.1.86). Catalysed by ketol-acid reductoisomerase: ilvC.
4) (R)-2,3-Dihydroxy-3-methylbutanoate <=> 3-Methyl-2-oxobutanoic acid. (R)-2,3-Dihydroxy-3-methylbutanoate <=> 3-Methyl-2-oxobutanoic acid + H2O (R04441, EC 4.2.1.9). Catalysed by dihydroxy-acid dehydratase: ilvD (ROD_39771).
5) 3-Methyl-2-oxobutanoic acid <=> L-Valine. L-Valine + 2-Oxoglutarate <=> 3-Methyl-2-oxobutanoic acid + L-Glutamate (R01214, EC 2.6.1.42). Catalysed by branched-chain amino acid aminotransferase: ilvE (ROD_39781).
6) New starting compound: 2-Oxobutanoate <=> (S)-2-Aceto-2-hydroxybutanoate. Pyruvate + 2-Oxobutanoate <=> (S)-2-Aceto-2-hydroxybutanoate + CO2 (R08648, EC 2.2.1.6). Catalysed by acetolactate synthase I/II/III large subunit: ilvI, ilvG, ilvB; acetolactate synthase I/III small subunit: ilvH, ilvN; acetolactate synthase II small subunit: ilvM.
7) (S)-2-Aceto-2-hydroxybutanoate <=> (R)-3-Hydroxy-3-methyl-2-oxopentanoate (R05069, EC 1.1.1.86). Catalysed by ketol-acid reductoisomerase: ilvC.
8) (R)-3-Hydroxy-3-methyl-2-oxopentanoate => (R)-2,3-Dihydroxy-3-methylpentanoate. (R)-2,3-Dihydroxy-3-methylpentanoate + NADP+ <=> (R)-3-Hydroxy-3-methyl-2-oxopentanoate + NADPH + H+ (R05068, EC 1.1.1.86). Catalysed by ketol-acid reductoisomerase: ilvC.
9) (R)-2,3-Dihydroxy-3-methylpentanoate <=> (S)-3-Methyl-2-oxopentanoic acid. (R)-2,3-Dihydroxy-3-methylpentanoate <=> (S)-3-Methyl-2-oxopentanoic acid + H2O (R05070, EC 4.2.1.9). Catalysed by dihydroxy-acid dehydratase: ilvD.
10) (S)-3-Methyl-2-oxopentanoic acid <=> L-Isoleucine. L-Isoleucine + 2-Oxoglutarate <=> (S)-3-Methyl-2-oxopentanoic acid + L-Glutamate (R02199, EC 2.6.1.42). Catalysed by branched-chain amino acid aminotransferase: ilvE.

[Reaction sequence 8]
1) L-Glutamate <=> L-Glutamyl-tRNA(Glu). tRNA(Glu) + L-Glutamate + ATP <=> L-Glutamyl-tRNA(Glu) + Diphosphate + AMP (R05578, EC 6.1.1.17). Catalysed by glutamyl-tRNA synthetase: gltX (ROD_28181).
2) L-Glutamyl-tRNA(Glu) <=> (S)-4-Amino-5-oxopentanoate. L-Glutamyl-tRNA(Glu) + NADPH + H+ <=> (S)-4-Amino-5-oxopentanoate + tRNA(Glu) + NADP+ (R04109, EC 1.2.1.70). Catalysed by glutamyl-tRNA reductase: hemA (ROD_18031).
3) (S)-4-Amino-5-oxopentanoate <=> 5-Aminolevulinate. 5-Aminolevulinate <=> (S)-4-Amino-5-oxopentanoate (R02272, EC 5.4.3.8). Catalysed by glutamate-1-semialdehyde 2,1-aminomutase: hemL (ROD_01581).
4) 5-Aminolevulinate <=> Porphobilinogen. 2 5-Aminolevulinate <=> Porphobilinogen + 2 H2O (R00036, EC 4.2.1.24). Catalysed by porphobilinogen synthase: hemB (ROD_04141).
5) Porphobilinogen <=> Hydroxymethylbilane. 4 Porphobilinogen + H2O <=> Hydroxymethylbilane + 4 Ammonia (R00084, EC 2.5.1.61). Catalysed by hydroxymethylbilane synthase: hemC (ROD_39461).
6) Hydroxymethylbilane <=> Uroporphyrinogen III. Hydroxymethylbilane <=> Uroporphyrinogen III + H2O (R03165, EC 4.2.1.75). Catalysed by uroporphyrinogen-III synthase: hemD (ROD_39471).
7) Uroporphyrinogen III <=> Coproporphyrinogen III. Uroporphyrinogen III <=> Coproporphyrinogen III + 4 CO2 (R03197, EC 4.1.1.37). Catalysed by uroporphyrinogen decarboxylase: hemE (ROD_37551).
8) Coproporphyrinogen III <=> Protoporphyrinogen IX. Coproporphyrinogen III + Oxygen <=> Protoporphyrinogen IX + 2 CO2 + 2 H2O (R03220, EC 1.3.3.3). Catalysed by coproporphyrinogen III oxidase: hemF (ROD_23931). Alternatively: Coproporphyrinogen III + 2 S-Adenosyl-L-methionine <=> Protoporphyrinogen IX + 2 CO2 + 2 L-Methionine + 2 5'-Deoxyadenosine (R06895, EC 1.3.98.3). Catalysed by oxygen-independent coproporphyrinogen III oxidase: hemN (ROD_38941).
9) Protoporphyrinogen IX <=> Protoporphyrin. Protoporphyrinogen IX + 3 Quinone <=> Protoporphyrin + 3 Hydroquinone (R09489, EC 1.3.5.3). Catalysed by menaquinone-dependent protoporphyrinogen oxidase: hemG (ROD_39051).
10) Protoporphyrin <=> Heme. Protoporphyrin + Fe2+ <=> Heme + 2 H+ (R00310, EC 4.98.1.1). Catalysed by protoporphyrin/coproporphyrin ferrochelatase: hemH (ROD_05331).

[Reaction sequence 9]
1) 5-Phospho-alpha-D-ribose 1-diphosphate <=> 1-(5-Phospho-D-ribosyl)-ATP. 1-(5-Phospho-D-ribosyl)-ATP + Diphosphate <=> ATP + 5-Phospho-alpha-D-ribose 1-diphosphate (R01071, EC 2.4.2.17). Catalysed by ATP phosphoribosyltransferase: hisG (ROD_21571).
2) 1-(5-Phospho-D-ribosyl)-ATP <=> Phosphoribosyl-AMP. 1-(5-Phospho-D-ribosyl)-ATP + H2O <=> Phosphoribosyl-AMP + Diphosphate (R04035, EC 3.6.1.31). Catalysed by phosphoribosyl-AMP cyclohydrolase / phosphoribosyl-ATP pyrophosphohydrolase: hisI (ROD_21641).
3) Phosphoribosyl-AMP <=> 5-(5-Phospho-D-ribosylaminoformimino)-1-(5-phosphoribosyl)-imidazole-4-carboxamide. Phosphoribosyl-AMP + H2O <=> 5-(5-Phospho-D-ribosylaminoformimino)-1-(5-phosphoribosyl)-imidazole-4-carboxamide (R04037, EC 3.5.4.19). Catalysed by phosphoribosyl-AMP cyclohydrolase / phosphoribosyl-ATP pyrophosphohydrolase: hisI.
4) 5-(5-Phospho-D-ribosylaminoformimino)-1-(5-phosphoribosyl)-imidazole-4-carboxamide <=> N-(5'-Phospho-D-1'-ribulosylformimino)-5-amino-1-(5''-phospho-D-ribosyl)-4-imidazolecarboxamide (R04640, EC 5.3.1.16). Catalysed by phosphoribosylformimino-5-aminoimidazole carboxamide ribotide isomerase: hisA (ROD_21621).
5) N-(5'-Phospho-D-1'-ribulosylformimino)-5-amino-1-(5''-phospho-D-ribosyl)-4-imidazolecarboxamide <=> D-erythro-1-(Imidazol-4-yl)glycerol 3-phosphate. N-(5'-Phospho-D-1'-ribulosylformimino)-5-amino-1-(5''-phospho-D-ribosyl)-4-imidazolecarboxamide + L-Glutamine <=> D-erythro-1-(Imidazol-4-yl)glycerol 3-phosphate + 1-(5'-Phosphoribosyl)-5-amino-4-imidazolecarboxamide + L-Glutamate (R04558, EC 4.3.2.10). Catalysed by imidazole glycerol-phosphate synthase subunit HisF: hisF (ROD_21631); imidazole glycerol-phosphate synthase subunit HisH: hisH (ROD_21611).
6) D-erythro-1-(Imidazol-4-yl)glycerol 3-phosphate <=> 3-(Imidazol-4-yl)-2-oxopropyl phosphate. D-erythro-1-(Imidazol-4-yl)glycerol 3-phosphate <=> 3-(Imidazol-4-yl)-2-oxopropyl phosphate + H2O (R03457, EC 4.2.1.19). Catalysed by imidazoleglycerol-phosphate dehydratase / histidinol-phosphatase: hisB (ROD_21601).
7) 3-(Imidazol-4-yl)-2-oxopropyl phosphate <=> L-Histidinol phosphate. L-Histidinol phosphate + 2-Oxoglutarate <=> 3-(Imidazol-4-yl)-2-oxopropyl phosphate + L-Glutamate (R03243, EC 2.6.1.9). Catalysed by histidinol-phosphate aminotransferase: hisC (ROD_21591).
8) L-Histidinol phosphate <=> L-Histidinol. L-Histidinol phosphate + H2O <=> L-Histidinol + Orthophosphate (R03013, EC 3.1.3.15). Catalysed by imidazoleglycerol-phosphate dehydratase / histidinol-phosphatase: hisB.
9) L-Histidinol <=> L-Histidinal. L-Histidinol + NAD+ <=> L-Histidinal + NADH + H+ (R03012, EC 1.1.1.23). Catalysed by histidinol dehydrogenase: hisD (ROD_21581).
10) L-Histidinal <=> L-Histidine. L-Histidinal + H2O + NAD+ <=> L-Histidine + NADH + H+ (R01163, EC 1.1.1.23). Catalysed by histidinol dehydrogenase: hisD.

[Reaction sequence 10]
1) UDP-N-acetyl-alpha-D-glucosamine <=> UDP-3-O-(3-hydroxytetradecanoyl)-N-acetylglucosamine. (3R)-3-Hydroxytetradecanoyl-[acyl-carrier protein] + UDP-N-acetyl-alpha-D-glucosamine <=> Acyl-carrier protein + UDP-3-O-(3-hydroxytetradecanoyl)-N-acetylglucosamine (R04567, EC 2.3.1.129). Catalysed by UDP-N-acetylglucosamine acyltransferase: lpxA (ROD_01841).
2) UDP-3-O-(3-hydroxytetradecanoyl)-N-acetylglucosamine <=> UDP-3-O-(3-hydroxytetradecanoyl)-D-glucosamine. UDP-3-O-(3-hydroxytetradecanoyl)-N-acetylglucosamine + H2O <=> UDP-3-O-(3-hydroxytetradecanoyl)-D-glucosamine + Acetate (R04587, EC 3.5.1.108). Catalysed by UDP-3-O-[3-hydroxymyristoyl] N-acetylglucosamine deacetylase: lpxC (ROD_01021).
3) UDP-3-O-(3-hydroxytetradecanoyl)-D-glucosamine <=> UDP-2,3-bis(3-hydroxytetradecanoyl)glucosamine. UDP-3-O-(3-hydroxytetradecanoyl)-D-glucosamine + (3R)-3-Hydroxytetradecanoyl-[acyl-carrier protein] <=> UDP-2,3-bis(3-hydroxytetradecanoyl)glucosamine + Acyl-carrier protein (R04550, EC 2.3.1.191). Catalysed by UDP-3-O-[3-hydroxymyristoyl] glucosamine N-acyltransferase: lpxD (ROD_01821).
4) UDP-2,3-bis(3-hydroxytetradecanoyl)glucosamine <=> Lipid X. UDP-2,3-bis(3-hydroxytetradecanoyl)glucosamine + H2O <=> UMP + Lipid X (R04549, EC 3.6.1.54). Catalysed by UDP-2,3-diacylglucosamine hydrolase: lpxH (ROD_05561).
5) UDP-2,3-bis(3-hydroxytetradecanoyl)glucosamine + Lipid X <=> Lipid A disaccharide. UDP-2,3-bis(3-hydroxytetradecanoyl)glucosamine + Lipid X <=> UDP + Lipid A disaccharide (R04606, EC 2.4.1.182). Catalysed by lipid-A-disaccharide synthase: lpxB (ROD_01851).
6) Lipid A disaccharide <=> 2,3,2'3'-Tetrakis(3-hydroxytetradecanoyl)-D-glucosaminyl-1,6-beta-D-glucosamine 1,4'-bisphosphate. ATP + Lipid A disaccharide <=> ADP + 2,3,2'3'-Tetrakis(3-hydroxytetradecanoyl)-D-glucosaminyl-1,6-beta-D-glucosamine 1,4'-bisphosphate (R04657, EC 2.7.1.130). Catalysed by tetraacyldisaccharide 4'-kinase: lpxK (ROD_09831).
7) 2,3,2'3'-Tetrakis(3-hydroxytetradecanoyl)-D-glucosaminyl-1,6-beta-D-glucosamine 1,4'-bisphosphate <=> 3-Deoxy-D-manno-octulosonyl-lipid IV(A). 2,3,2'3'-Tetrakis(3-hydroxytetradecanoyl)-D-glucosaminyl-1,6-beta-D-glucosamine 1,4'-bisphosphate + CMP-3-deoxy-D-manno-octulosonate <=> 3-Deoxy-D-manno-octulosonyl-lipid IV(A) + CMP (R04658, EC 2.4.99.12). Catalysed by 3-deoxy-D-manno-octulosonic-acid transferase: kdtA (ROD_41831).
8) 3-Deoxy-D-manno-octulosonyl-lipid IV(A) <=> KDO2-lipid IVA. 3-Deoxy-D-manno-octulosonyl-lipid IV(A) + CMP-3-deoxy-D-manno-octulosonate <=> KDO2-lipid IVA + CMP (R05074, EC 2.4.99.13). Catalysed by 3-deoxy-D-manno-octulosonic-acid transferase: kdtA.
9) KDO2-lipid IVA <=> Lauroyl-KDO2-lipid IV(A). Dodecanoyl-[acyl-carrier protein] + KDO2-lipid IVA <=> Lauroyl-KDO2-lipid IV(A) + Acyl-carrier protein (R05146, EC 2.3.1.241). Catalysed by Kdo2-lipid IVA lauroyltransferase/acyltransferase: htrB (ROD_11131).
10) Lauroyl-KDO2-lipid IV(A) <=> KDO2-lipid A. Tetradecanoyl-[acp] + Lauroyl-KDO2-lipid IV(A) <=> KDO2-lipid A + Acyl-carrier protein (R05075, EC 2.3.1.243). Catalysed by lauroyl-Kdo2-lipid IVA myristoyltransferase: msbB (ROD_18961).

[Reaction sequence 11]
1) alpha-D-Glucose <=> alpha-D-Glucose 6-phosphate. ATP + alpha-D-Glucose <=> ADP + alpha-D-Glucose 6-phosphate (R01786, EC 2.7.1.2). Catalysed by glucokinase: glk (ROD_28061).
2) alpha-D-Glucose 6-phosphate <=> D-Fructose 6-phosphate. Reaction R13199 (pgi, ROD_00271), as in step 9 of reaction sequence 6.
3) D-Fructose 6-phosphate <=> D-Fructose 1,6-bisphosphate. ATP + D-Fructose 6-phosphate <=> ADP + D-Fructose 1,6-bisphosphate (R00756, EC 2.7.1.11). Catalysed by 6-phosphofructokinase 1: pfkA (ROD_38341); 6-phosphofructokinase 2: pfkB (ROD_13331).
4) D-Fructose 1,6-bisphosphate <=> Glycerone phosphate + D-Glyceraldehyde 3-phosphate (R01068, EC 4.1.2.13). Catalysed by fructose-bisphosphate aldolase, class II: fbaA (ROD_50681); fructose-bisphosphate aldolase, class I: fbaB (ROD_22221).
5) Glycerone phosphate <=> D-Glyceraldehyde 3-phosphate. D-Glyceraldehyde 3-phosphate <=> Glycerone phosphate (R01015, EC 5.3.1.1). Catalysed by triosephosphate isomerase (TIM): tpiA (ROD_38281), tpiA (ROD_50521).
6) D-Glyceraldehyde 3-phosphate <=> 3-Phospho-D-glyceroyl phosphate. D-Glyceraldehyde 3-phosphate + Orthophosphate + NAD+ <=> 3-Phospho-D-glyceroyl phosphate + NADH + H+ (R01061, EC 1.2.1.12). Catalysed by glyceraldehyde 3-phosphate dehydrogenase (phosphorylating): gapA (ROD_12731), gapC (ROD_16221).
7) 3-Phospho-D-glyceroyl phosphate <=> 3-Phospho-D-glycerate. ATP + 3-Phospho-D-glycerate <=> ADP + 3-Phospho-D-glyceroyl phosphate (R01512, EC 2.7.2.3). Catalysed by phosphoglycerate kinase: pgk (ROD_50671).
8) 3-Phospho-D-glycerate <=> 2-Phospho-D-glycerate. 2-Phospho-D-glycerate <=> 3-Phospho-D-glycerate (R01518, EC 5.4.2.11, 5.4.2.12). Catalysed by 2,3-bisphosphoglycerate-dependent phosphoglycerate mutase: gpmA (ROD_07471); 2,3-bisphosphoglycerate-independent phosphoglycerate mutase: gpmI (ROD_42041); 2,3-bisphosphoglycerate-dependent phosphoglycerate mutase: gpmB (ROD_50821).
9) 2-Phospho-D-glycerate <=> Phosphoenolpyruvate. 2-Phospho-D-glycerate <=> Phosphoenolpyruvate + H2O (R00658, EC 4.2.1.11). Catalysed by enolase 1/2/3: eno (ROD_30351).
10) Phosphoenolpyruvate <=> Pyruvate. ATP + Pyruvate <=> ADP + Phosphoenolpyruvate (R00200, EC 2.7.1.40). Catalysed by pyruvate kinase: pykF (ROD_13741), pykA (ROD_18941).

[Reaction sequence 12]
1) L-Aspartate <=> 4-Phospho-L-aspartate. ATP + L-Aspartate <=> ADP + 4-Phospho-L-aspartate (R00480, EC 2.7.2.4). Catalysed by aspartate kinase: lysC (ROD_37261); bifunctional aspartokinase / homoserine dehydrogenase 1: thrA (ROD_00011); bifunctional aspartokinase / homoserine dehydrogenase 2: metL (ROD_38031).
2) 4-Phospho-L-aspartate <=> L-Aspartate 4-semialdehyde. L-Aspartate 4-semialdehyde + Orthophosphate + NADP+ <=> 4-Phospho-L-aspartate + NADPH + H+ (R02291, EC 1.2.1.11). Catalysed by aspartate-semialdehyde dehydrogenase: asd (ROD_43921).
3) L-Aspartate 4-semialdehyde <=> (2S,4S)-4-Hydroxy-2,3,4,5-tetrahydrodipicolinate. L-Aspartate 4-semialdehyde + Pyruvate <=> (2S,4S)-4-Hydroxy-2,3,4,5-tetrahydrodipicolinate + H2O (R10147, EC 4.3.3.7). Catalysed by 4-hydroxy-tetrahydrodipicolinate synthase: ROD_03521, dapA (ROD_15151), dapA (ROD_24271), ROD_25161.
4) (2S,4S)-4-Hydroxy-2,3,4,5-tetrahydrodipicolinate <=> 2,3,4,5-Tetrahydrodipicolinate. 2,3,4,5-Tetrahydrodipicolinate + NAD+ + H2O <=> (2S,4S)-4-Hydroxy-2,3,4,5-tetrahydrodipicolinate + NADH + H+ (R04198, EC 1.17.1.8). Catalysed by 4-hydroxy-tetrahydrodipicolinate reductase: dapB (ROD_00341). Alternatively: 2,3,4,5-Tetrahydrodipicolinate + NADP+ + H2O <=> (2S,4S)-4-Hydroxy-2,3,4,5-tetrahydrodipicolinate + NADPH + H+ (R04199, EC 1.17.1.8). Catalysed by 4-hydroxy-tetrahydrodipicolinate reductase: dapB.
5) 2,3,4,5-Tetrahydrodipicolinate <=> N-Succinyl-2-L-amino-6-oxoheptanedioate. Succinyl-CoA + 2,3,4,5-Tetrahydrodipicolinate + H2O <=> CoA + N-Succinyl-2-L-amino-6-oxoheptanedioate (R04365, EC 2.3.1.117). Catalysed by 2,3,4,5-tetrahydropyridine-2,6-dicarboxylate N-succinyltransferase: dapD (ROD_01691).
6) N-Succinyl-2-L-amino-6-oxoheptanedioate <=> N-Succinyl-LL-2,6-diaminoheptanedioate. N-Succinyl-LL-2,6-diaminoheptanedioate + 2-Oxoglutarate <=> N-Succinyl-2-L-amino-6-oxoheptanedioate + L-Glutamate (R04475, EC 2.6.1.17). Catalysed by acetylornithine/N-succinyldiaminopimelate aminotransferase: argD (ROD_44501).
7) N-Succinyl-LL-2,6-diaminoheptanedioate <=> LL-2,6-Diaminoheptanedioate. N-Succinyl-LL-2,6-diaminoheptanedioate + H2O <=> Succinate + LL-2,6-Diaminoheptanedioate (R02734, EC 3.5.1.18). Catalysed by succinyl-diaminopimelate desuccinylase: dapE (ROD_24201).
8) LL-2,6-Diaminoheptanedioate <=> meso-2,6-Diaminoheptanedioate (R02735, EC 5.1.1.7). Catalysed by diaminopimelate epimerase: dapF (ROD_39421).
9) meso-2,6-Diaminoheptanedioate <=> L-Lysine. meso-2,6-Diaminoheptanedioate <=> L-Lysine + CO2 (R00451, EC 4.1.1.20). Catalysed by diaminopimelate decarboxylase: lysA (ROD_28821).

[Reaction sequence 13 (genes listed for only part of it)]
1) L-Aspartate <=> 4-Phospho-L-aspartate. Reaction R00480 (lysC, thrA, metL), as in step 1 of reaction sequence 12.
2) 4-Phospho-L-aspartate <=> L-Aspartate 4-semialdehyde. Reaction R02291 (asd), as in step 2 of reaction sequence 12.
3) L-Aspartate 4-semialdehyde <=> L-Homoserine. L-Homoserine + NAD+ <=> L-Aspartate 4-semialdehyde + NADH + H+ (R01773, EC 1.1.1.3). Catalysed by bifunctional aspartokinase / homoserine dehydrogenase 1: thrA; bifunctional aspartokinase / homoserine dehydrogenase 2: metL. Alternatively: L-Homoserine + NADP+ <=> L-Aspartate 4-semialdehyde + NADPH + H+ (R01775, EC 1.1.1.3). Catalysed by bifunctional aspartokinase / homoserine dehydrogenase 1: thrA; bifunctional aspartokinase / homoserine dehydrogenase 2: metL.
4) L-Homoserine <=> O-Succinyl-L-homoserine. Succinyl-CoA + L-Homoserine <=> CoA + O-Succinyl-L-homoserine (R01777, EC 2.3.1.46). Catalysed by homoserine O-succinyltransferase/O-acetyltransferase: metA (ROD_37441).
5) O-Succinyl-L-homoserine <=> L-Cystathionine. O-Succinyl-L-homoserine + L-Cysteine <=> L-Cystathionine + Succinate (R03260, EC 2.5.1.48). Catalysed by cystathionine gamma-synthase: metB (ROD_38041).
6) From the product of step 3: L-Homoserine <=> O-Phospho-L-homoserine. ATP + L-Homoserine <=> ADP + O-Phospho-L-homoserine (R01771, EC 2.7.1.39). Catalysed by homoserine kinase: thrB (ROD_00021).
7) O-Phospho-L-homoserine <=> L-Cystathionine. Reaction R13363. No gene is listed for this step.
8) L-Cystathionine <=> L-Homocysteine. L-Cystathionine + H2O <=> L-Homocysteine + Ammonia + Pyruvate (R01286, EC 4.4.1.13). Catalysed by cysteine-S-conjugate beta-lyase: metC (ROD_35561), metC (ROD_48281); cysteine-S-conjugate beta-lyase: malY (ROD_14471).
9) L-Homocysteine <=> L-Methionine. 5-Methyltetrahydrofolate + L-Homocysteine <=> Tetrahydrofolate + L-Methionine (R00946, EC 2.1.1.13). Catalysed by 5-methyltetrahydrofolate--homocysteine methyltransferase: metH (ROD_37381). Alternatively: 5-Methyltetrahydropteroyltri-L-glutamate + L-Homocysteine <=> Tetrahydropteroyltri-L-glutamate + L-Methionine (R04405, EC 2.1.1.14). Catalysed by 5-methyltetrahydropteroyltriglutamate--homocysteine methyltransferase: metE (ROD_39251).

[Reaction sequence 14]
1) Cob(II)yrinate a,c diamide <=> Adenosyl cobyrinate a,c diamide. 2 ATP + 2 Cob(II)yrinate a,c diamide + [Reduced NADPH---hemoprotein reductase] <=> 2 Triphosphate + 2 Adenosyl cobyrinate a,c diamide + [Oxidized NADPH---hemoprotein reductase] (R12184, EC 2.5.1.17). Catalysed by cob(I)alamin adenosyltransferase: btuR (ROD_17341).
2) Adenosyl cobyrinate a,c diamide <=> Adenosyl cobyrinate hexaamide. Adenosyl cobyrinate a,c diamide + 4 L-Glutamine + 4 ATP + 4 H2O <=> Adenosyl cobyrinate hexaamide + 4 L-Glutamate + 4 Orthophosphate + 4 ADP (R05225, EC 6.3.5.10). Catalysed by adenosylcobyric acid synthase: cobQ (ROD_21041).
3) Adenosyl cobyrinate hexaamide <=> Adenosyl cobinamide. ATP + Adenosyl cobyrinate hexaamide + (R)-1-Aminopropan-2-ol <=> ADP + Orthophosphate + Adenosyl cobinamide (R07302, EC 6.3.1.10). Catalysed by adenosylcobinamide-phosphate synthase: cbiB (ROD_21191).
4) Adenosyl cobinamide <=> Adenosyl cobinamide phosphate. Adenosyl cobinamide + ATP <=> Adenosyl cobinamide phosphate + ADP (R05221, EC 2.7.1.156). Catalysed by adenosylcobinamide kinase / adenosylcobinamide-phosphate guanylyltransferase: cobU (ROD_21031). Alternatively: Adenosyl cobinamide + GTP <=> Adenosyl cobinamide phosphate + GDP (R06558, EC 2.7.1.156). Catalysed by adenosylcobinamide kinase / adenosylcobinamide-phosphate guanylyltransferase: cobU.
- Alternative to steps 3-4: Adenosyl cobyrinate hexaamide <=> Adenosyl cobinamide phosphate. Adenosyl cobyrinate hexaamide + D-1-Aminopropan-2-ol O-phosphate + ATP <=> Adenosyl cobinamide phosphate + ADP + Orthophosphate (R06529, EC 6.3.1.10). Catalysed by adenosylcobinamide-phosphate synthase: cbiB.
5) Adenosyl cobinamide phosphate <=> Adenosine-GDP-cobinamide. Adenosyl cobinamide phosphate + GTP <=> Adenosine-GDP-cobinamide + Diphosphate (R05222, EC 2.7.7.62). Catalysed by adenosylcobinamide kinase / adenosylcobinamide-phosphate guanylyltransferase: cobU.
6) New starting compound: Dimethylbenzimidazole <=> N1-(5-Phospho-alpha-D-ribosyl)-5,6-dimethylbenzimidazole. Nicotinate D-ribonucleotide + Dimethylbenzimidazole <=> Nicotinate + N1-(5-Phospho-alpha-D-ribosyl)-5,6-dimethylbenzimidazole + H+ (R04148, EC 2.4.2.21). Catalysed by nicotinate-nucleotide--dimethylbenzimidazole phosphoribosyltransferase: cobT (ROD_21011).
7) N1-(5-Phospho-alpha-D-ribosyl)-5,6-dimethylbenzimidazole <=> alpha-Ribazole. N1-(5-Phospho-alpha-D-ribosyl)-5,6-dimethylbenzimidazole + H2O <=> alpha-Ribazole + Orthophosphate (R04594, EC 3.1.3.73). Catalysed by alpha-ribazole phosphatase: cobC (ROD_06571).
8) Adenosine-GDP-cobinamide + alpha-Ribazole <=> Cobamide coenzyme. Cobamide coenzyme + GMP <=> Adenosine-GDP-cobinamide + alpha-Ribazole (R05223, EC 2.7.8.26). Catalysed by adenosylcobinamide-GDP ribazoletransferase: cobS (ROD_21021).

[Reaction sequence 15]
1) Malonyl-[acyl-carrier protein] <=> Malonyl-[acp] methyl ester. S-Adenosyl-L-methionine + Malonyl-[acyl-carrier protein] <=> S-Adenosyl-L-homocysteine + Malonyl-[acp] methyl ester (R09543, EC 2.1.1.197). Catalysed by malonyl-CoA O-methyltransferase: bioC (ROD_07781).
2) Malonyl-[acp] methyl ester <=> 3-Ketoglutaryl-[acp] methyl ester. Malonyl-[acp] methyl ester + Malonyl-[acyl-carrier protein] <=> 3-Ketoglutaryl-[acp] methyl ester + CO2 + Acyl-carrier protein (R10115, EC 2.3.1.179, 2.3.1.41). Catalysed by 3-oxoacyl-[acyl-carrier-protein] synthase I: fabB, ROD_43281; 3-oxoacyl-[acyl-carrier-protein] synthase II: fabF, ROD_35111, ROD_43251.
3) 3-Ketoglutaryl-[acp] methyl ester <=> 3-Hydroxyglutaryl-[acp] methyl ester. 3-Ketoglutaryl-[acp] methyl ester + NADPH + H+ <=> 3-Hydroxyglutaryl-[acp] methyl ester + NADP+ (R10116, EC 1.1.1.100). Catalysed by 3-oxoacyl-[acyl-carrier protein] reductase: fabG, ROD_35141, ROD_43261.
4) 3-Hydroxyglutaryl-[acp] methyl ester <=> Enoylglutaryl-[acp] methyl ester. 3-Hydroxyglutaryl-[acp] methyl ester <=> Enoylglutaryl-[acp] methyl ester + H2O (R10117, EC 4.2.1.59). Catalysed by 3-hydroxyacyl-[acyl-carrier-protein] dehydratase: fabZ.
5) Enoylglutaryl-[acp] methyl ester <=> Glutaryl-[acp] methyl ester. Enoylglutaryl-[acp] methyl ester + NADPH + H+ <=> Glutaryl-[acp] methyl ester + NADP+ (R10118, EC 1.3.1.10). Catalysed by enoyl-[acyl-carrier protein] reductase I: fabI.
6) Glutaryl-[acp] methyl ester <=> 3-Ketopimeloyl-[acp] methyl ester. Glutaryl-[acp] methyl ester + Malonyl-[acyl-carrier protein] <=> 3-Ketopimeloyl-[acp] methyl ester + CO2 + Acyl-carrier protein (R10119, EC 2.3.1.179, 2.3.1.41). Catalysed by 3-oxoacyl-[acyl-carrier-protein] synthase I: fabB, ROD_43281; 3-oxoacyl-[acyl-carrier-protein] synthase II: fabF, ROD_35111, ROD_43251.
7) 3-Ketopimeloyl-[acp] methyl ester <=> 3-Hydroxypimeloyl-[acp] methyl ester. 3-Ketopimeloyl-[acp] methyl ester + NADPH + H+ <=> 3-Hydroxypimeloyl-[acp] methyl ester + NADP+ (R10120, EC 1.1.1.100). Catalysed by 3-oxoacyl-[acyl-carrier protein] reductase: fabG, ROD_35141, ROD_43261.
8) 3-Hydroxypimeloyl-[acp] methyl ester <=> Enoylpimeloyl-[acp] methyl ester. 3-Hydroxypimeloyl-[acp] methyl ester <=> Enoylpimeloyl-[acp] methyl ester + H2O (R10121, EC 4.2.1.59). Catalysed by 3-hydroxyacyl-[acyl-carrier-protein] dehydratase: fabZ.
9) Enoylpimeloyl-[acp] methyl ester <=> Pimeloyl-[acyl-carrier protein] methyl ester. Enoylpimeloyl-[acp] methyl ester + NADPH + H+ <=> Pimeloyl-[acyl-carrier protein] methyl ester + NADP+ (R10122, EC 1.3.1.10). Catalysed by enoyl-[acyl-carrier protein] reductase I: fabI.
10) Pimeloyl-[acyl-carrier protein] methyl ester <=> Pimeloyl-[acyl-carrier protein]. Pimeloyl-[acyl-carrier protein] methyl ester + H2O <=> Pimeloyl-[acyl-carrier protein] + Methanol (R09725, EC 3.1.1.85). Catalysed by pimeloyl-[acyl-carrier protein] methyl ester esterase: bioH (ROD_44111).

[Reaction sequence 16]
1) GTP <=> 2,5-Diamino-6-(5-phospho-D-ribosylamino)pyrimidin-4(3H)-one. GTP + 4 H2O <=> Formate + 2,5-Diamino-6-(5-phospho-D-ribosylamino)pyrimidin-4(3H)-one + 2 Orthophosphate (R00425, EC 3.5.4.25). Catalysed by GTP cyclohydrolase II: ribA (ROD_17231).
2) 2,5-Diamino-6-(5-phospho-D-ribosylamino)pyrimidin-4(3H)-one <=> 5-Amino-6-(5'-phosphoribosylamino)uracil. 2,5-Diamino-6-(5-phospho-D-ribosylamino)pyrimidin-4(3H)-one + H2O <=> 5-Amino-6-(5'-phosphoribosylamino)uracil + Ammonia (R03459, EC 3.5.4.26). Catalysed by diaminohydroxyphosphoribosylaminopyrimidine deaminase / 5-amino-6-(5-phosphoribosylamino)uracil reductase: ribD (ROD_04631).
3) 5-Amino-6-(5'-phosphoribosylamino)uracil <=> 5-Amino-6-(5'-phospho-D-ribitylamino)uracil. 5-Amino-6-(5'-phospho-D-ribitylamino)uracil + NADP+ <=> 5-Amino-6-(5'-phosphoribosylamino)uracil + NADPH + H+ (R03458, EC 1.1.1.193). Catalysed by diaminohydroxyphosphoribosylaminopyrimidine deaminase / 5-amino-6-(5-phosphoribosylamino)uracil reductase: ribD.
4) 5-Amino-6-(5'-phospho-D-ribitylamino)uracil <=> 5-Amino-6-(1-D-ribitylamino)uracil. 5-Amino-6-(5'-phospho-D-ribitylamino)uracil + H2O <=> 5-Amino-6-(1-D-ribitylamino)uracil + Orthophosphate (R07280, EC 3.1.3.104). Catalysed by FMN hydrolase / 5-amino-6-(5-phospho-D-ribitylamino)uracil phosphatase: ROD_08501; FMN hydrolase / 5-amino-6-(5-phospho-D-ribitylamino)uracil phosphatase: ROD_39391.
5) New starting compound: D-Ribulose 5-phosphate <=> L-3,4-Dihydroxybutan-2-one 4-phosphate. D-Ribulose 5-phosphate <=> L-3,4-Dihydroxybutan-2-one 4-phosphate + Formate (R07281, EC 4.1.99.12). Catalysed by 3,4-dihydroxy 2-butanone 4-phosphate synthase: ribB (ROD_35901).
6) 5-Amino-6-(1-D-ribitylamino)uracil + L-3,4-Dihydroxybutan-2-one 4-phosphate <=> 6,7-Dimethyl-8-(D-ribityl)lumazine. 5-Amino-6-(1-D-ribitylamino)uracil + L-3,4-Dihydroxybutan-2-one 4-phosphate <=> 6,7-Dimethyl-8-(D-ribityl)lumazine + 2 H2O + Orthophosphate (R04457, EC 2.5.1.78). Catalysed by 6,7-dimethyl-8-ribityllumazine synthase: ribH (ROD_04641).
7) 6,7-Dimethyl-8-(D-ribityl)lumazine <=> Riboflavin. 2 6,7-Dimethyl-8-(D-ribityl)lumazine <=> Riboflavin + 5-Amino-6-(1-D-ribitylamino)uracil (R00066, EC 2.5.1.9). Catalysed by riboflavin synthase: ribE (ROD_14071).
8) Riboflavin <=> FMN. ATP + Riboflavin <=> ADP + FMN (R00549, EC 2.7.1.26). Catalysed by riboflavin kinase / FMN adenylyltransferase: ribF (ROD_00221).
9) FMN <=> FAD. ATP + FMN <=> Diphosphate + FAD (R00161, EC 2.7.7.2). Catalysed by riboflavin kinase / FMN adenylyltransferase: ribF.

[Reaction sequence 17]
1) Chorismate <=> Isochorismate (R01717, EC 5.4.4.2). Catalysed by isochorismate synthase: entC (ROD_06021); menaquinone-specific isochorismate synthase: menF (ROD_26721).
2) Isochorismate <=> 2-Succinyl-5-enolpyruvyl-6-hydroxy-3-cyclohexene-1-carboxylate. Isochorismate + 2-Oxoglutarate <=> 2-Succinyl-5-enolpyruvyl-6-hydroxy-3-cyclohexene-1-carboxylate + CO2 (R08165, EC 2.2.1.9). Catalysed by 2-succinyl-5-enolpyruvyl-6-hydroxy-3-cyclohexene-1-carboxylate synthase: menD (ROD_26711).
3) 2-Succinyl-5-enolpyruvyl-6-hydroxy-3-cyclohexene-1-carboxylate <=> (1R,6R)-6-Hydroxy-2-succinylcyclohexa-2,4-diene-1-carboxylate. 2-Succinyl-5-enolpyruvyl-6-hydroxy-3-cyclohexene-1-carboxylate <=> (1R,6R)-6-Hydroxy-2-succinylcyclohexa-2,4-diene-1-carboxylate + Pyruvate (R08166, EC 4.2.99.20). Catalysed by 2-succinyl-6-hydroxy-2,4-cyclohexadiene-1-carboxylate synthase: ROD_26701.
4) (1R,6R)-6-Hydroxy-2-succinylcyclohexa-2,4-diene-1-carboxylate <=> 2-Succinylbenzoate. 2-Succinylbenzoate + H2O <=> (1R,6R)-6-Hydroxy-2-succinylcyclohexa-2,4-diene-1-carboxylate (R04031, EC 4.2.1.113). Catalysed by o-succinylbenzoate synthase: menC (ROD_26681).
5) 2-Succinylbenzoate <=> 2-Succinylbenzoyl-CoA. ATP + 2-Succinylbenzoate + CoA <=> AMP + Diphosphate + 2-Succinylbenzoyl-CoA (R04030, EC 6.2.1.26). Catalysed by o-succinylbenzoate---CoA ligase: menE (ROD_26671).
6) 2-Succinylbenzoyl-CoA <=> 1,4-Dihydroxy-2-naphthoyl-CoA. 2-Succinylbenzoyl-CoA <=> 1,4-Dihydroxy-2-naphthoyl-CoA + H2O (R07263, EC 4.1.3.36). Catalysed by naphthoate synthase: menB (ROD_26691).
7) 1,4-Dihydroxy-2-naphthoyl-CoA <=> 1,4-Dihydroxy-2-naphthoate. 1,4-Dihydroxy-2-naphthoyl-CoA + H2O <=> 1,4-Dihydroxy-2-naphthoate + CoA (R07262, EC 3.1.2.28). Catalysed by 1,4-dihydroxy-2-naphthoyl-CoA hydrolase: ROD_13641.
8) 1,4-Dihydroxy-2-naphthoate + all-trans-Polyprenyl diphosphate <=> Demethylmenaquinol. all-trans-Polyprenyl diphosphate + 1,4-Dihydroxy-2-naphthoate <=> Demethylmenaquinol + Diphosphate + CO2 (R10757, EC 2.5.1.74). Catalysed by 1,4-dihydroxy-2-naphthoate polyprenyltransferase: menA (ROD_38161).

The pathway described above: Metabolic pathways - Citrobacter rodentium
KEGG pathway cro01100
